A KEGG organism pathway
Organism: Halomonas sp. MS1 (Prokaryotes > Bacteria > other Gammaproteobacteria > Halomonas)
Genes are placed on KEGG's reference pathway by orthology. The organism may not use every step.
Only part of this genome's gene assignments is listed here.

Reaction sequence 1 (genes listed for only part of it):
1. Acetyl-[acyl-carrier protein] + Malonyl-[acyl-carrier protein] => Acetoacetyl-[acp]. Acetyl-[acyl-carrier protein] + Malonyl-[acyl-carrier protein] <=> Acetoacetyl-[acp] + CO2 + Acyl-carrier protein (R04355, EC 2.3.1.179, 2.3.1.41). Catalysed by 3-oxoacyl-[acyl-carrier-protein] synthase I: fabB (NF683_07850); 3-oxoacyl-[acyl-carrier-protein] synthase II: fabF (NF683_02335), fabF (NF683_19250).
2. Acetoacetyl-[acp] <=> (3R)-3-Hydroxybutanoyl-[acyl-carrier protein]. Reaction R04533.
3. (3R)-3-Hydroxybutanoyl-[acyl-carrier protein] <=> But-2-enoyl-[acyl-carrier protein]. (3R)-3-Hydroxybutanoyl-[acyl-carrier protein] <=> But-2-enoyl-[acyl-carrier protein] + H2O (R04428, EC 4.2.1.59). Catalysed by 3-hydroxyacyl-[acyl-carrier protein] dehydratase / trans-2-decenoyl-[acyl-carrier protein] isomerase: fabA (NF683_07855); 3-hydroxyacyl-[acyl-carrier-protein] dehydratase: fabZ (NF683_09960).
4. But-2-enoyl-[acyl-carrier protein] <=> Butyryl-[acp]. Reaction R04429 or R04430.
5. Butyryl-[acp] + Malonyl-[acyl-carrier protein] => 3-Oxohexanoyl-[acp]. Butyryl-[acp] + Malonyl-[acyl-carrier protein] <=> 3-Oxohexanoyl-[acp] + CO2 + Acyl-carrier protein (R04952, EC 2.3.1.179, 2.3.1.41). Catalysed by 3-oxoacyl-[acyl-carrier-protein] synthase I: fabB; 3-oxoacyl-[acyl-carrier-protein] synthase II: fabF.
6. 3-Oxohexanoyl-[acp] <=> (3R)-3-Hydroxyhexanoyl-[acyl-carrier protein]. Reaction R04953.
7. (3R)-3-Hydroxyhexanoyl-[acyl-carrier protein] <=> trans-Hex-2-enoyl-[acp]. (3R)-3-Hydroxyhexanoyl-[acyl-carrier protein] <=> trans-Hex-2-enoyl-[acp] + H2O (R04954, EC 4.2.1.59). Catalysed by 3-hydroxyacyl-[acyl-carrier protein] dehydratase / trans-2-decenoyl-[acyl-carrier protein] isomerase: fabA; 3-hydroxyacyl-[acyl-carrier-protein] dehydratase: fabZ.
8. trans-Hex-2-enoyl-[acp] <=> Hexanoyl-[acp]. Reaction R04955 or R04956.
9. Hexanoyl-[acp] + Malonyl-[acyl-carrier protein] => 3-Oxooctanoyl-[acp]. Hexanoyl-[acp] + Malonyl-[acyl-carrier protein] <=> 3-Oxooctanoyl-[acp] + CO2 + Acyl-carrier protein (R04957, EC 2.3.1.179, 2.3.1.41). Catalysed by 3-oxoacyl-[acyl-carrier-protein] synthase I: fabB; 3-oxoacyl-[acyl-carrier-protein] synthase II: fabF.
10. 3-Oxooctanoyl-[acp] <=> (3R)-3-Hydroxyoctanoyl-[acyl-carrier protein]. Reaction R04536.
11. (3R)-3-Hydroxyoctanoyl-[acyl-carrier protein] <=> trans-Oct-2-enoyl-[acp]. (3R)-3-Hydroxyoctanoyl-[acyl-carrier protein] <=> trans-Oct-2-enoyl-[acp] + H2O (R04537, EC 4.2.1.59). Catalysed by 3-hydroxyacyl-[acyl-carrier protein] dehydratase / trans-2-decenoyl-[acyl-carrier protein] isomerase: fabA; 3-hydroxyacyl-[acyl-carrier-protein] dehydratase: fabZ.
12. trans-Oct-2-enoyl-[acp] <=> Octanoyl-[acp]. Reaction R04958 or R04959.
13. Octanoyl-[acp] + Malonyl-[acyl-carrier protein] => 3-Oxodecanoyl-[acp]. Octanoyl-[acp] + Malonyl-[acyl-carrier protein] <=> 3-Oxodecanoyl-[acp] + CO2 + Acyl-carrier protein (R04960, EC 2.3.1.179, 2.3.1.41). Catalysed by 3-oxoacyl-[acyl-carrier-protein] synthase I: fabB; 3-oxoacyl-[acyl-carrier-protein] synthase II: fabF.
14. 3-Oxodecanoyl-[acp] <=> (3R)-3-Hydroxydecanoyl-[acyl-carrier protein]. Reaction R04534.
15. (3R)-3-Hydroxydecanoyl-[acyl-carrier protein] <=> trans-Dec-2-enoyl-[acp]. (3R)-3-Hydroxydecanoyl-[acyl-carrier protein] <=> trans-Dec-2-enoyl-[acp] + H2O (R04535, EC 4.2.1.59). Catalysed by 3-hydroxyacyl-[acyl-carrier protein] dehydratase / trans-2-decenoyl-[acyl-carrier protein] isomerase: fabA; 3-hydroxyacyl-[acyl-carrier-protein] dehydratase: fabZ.
16. trans-Dec-2-enoyl-[acp] <=> Decanoyl-[acp]. Reaction R04961 or R04962.
17. Decanoyl-[acp] + Malonyl-[acyl-carrier protein] => 3-Oxododecanoyl-[acp]. Decanoyl-[acp] + Malonyl-[acyl-carrier protein] <=> 3-Oxododecanoyl-[acp] + CO2 + Acyl-carrier protein (R04963, EC 2.3.1.179, 2.3.1.41). Catalysed by 3-oxoacyl-[acyl-carrier-protein] synthase I: fabB; 3-oxoacyl-[acyl-carrier-protein] synthase II: fabF.
18. 3-Oxododecanoyl-[acp] <=> (3R)-3-Hydroxydodecanoyl-[acyl-carrier protein]. Reaction R04964.
19. (3R)-3-Hydroxydodecanoyl-[acyl-carrier protein] <=> trans-Dodec-2-enoyl-[acp]. (3R)-3-Hydroxydodecanoyl-[acyl-carrier protein] <=> trans-Dodec-2-enoyl-[acp] + H2O (R04965, EC 4.2.1.59). Catalysed by 3-hydroxyacyl-[acyl-carrier protein] dehydratase / trans-2-decenoyl-[acyl-carrier protein] isomerase: fabA; 3-hydroxyacyl-[acyl-carrier-protein] dehydratase: fabZ.
20. trans-Dodec-2-enoyl-[acp] <=> Dodecanoyl-[acyl-carrier protein]. Reaction R04724 or R04725.
21. Dodecanoyl-[acyl-carrier protein] + Malonyl-[acyl-carrier protein] => 3-Oxotetradecanoyl-[acp]. Dodecanoyl-[acyl-carrier protein] + Malonyl-[acyl-carrier protein] <=> 3-Oxotetradecanoyl-[acp] + CO2 + Acyl-carrier protein (R04726, EC 2.3.1.179, 2.3.1.41). Catalysed by 3-oxoacyl-[acyl-carrier-protein] synthase I: fabB; 3-oxoacyl-[acyl-carrier-protein] synthase II: fabF.
22. 3-Oxotetradecanoyl-[acp] <=> (3R)-3-Hydroxytetradecanoyl-[acyl-carrier protein]. Reaction R04566.
23. (3R)-3-Hydroxytetradecanoyl-[acyl-carrier protein] <=> trans-Tetradec-2-enoyl-[acp]. (3R)-3-Hydroxytetradecanoyl-[acyl-carrier protein] <=> trans-Tetradec-2-enoyl-[acp] + H2O (R04568, EC 4.2.1.59). Catalysed by 3-hydroxyacyl-[acyl-carrier protein] dehydratase / trans-2-decenoyl-[acyl-carrier protein] isomerase: fabA; 3-hydroxyacyl-[acyl-carrier-protein] dehydratase: fabZ.
24. trans-Tetradec-2-enoyl-[acp] <=> Tetradecanoyl-[acp]. Reaction R04966 or R04967.
25. Tetradecanoyl-[acp] + Malonyl-[acyl-carrier protein] => 3-Oxohexadecanoyl-[acp]. Tetradecanoyl-[acp] + Malonyl-[acyl-carrier protein] <=> 3-Oxohexadecanoyl-[acp] + CO2 + Acyl-carrier protein (R04968, EC 2.3.1.179, 2.3.1.41). Catalysed by 3-oxoacyl-[acyl-carrier-protein] synthase I: fabB; 3-oxoacyl-[acyl-carrier-protein] synthase II: fabF.
26. 3-Oxohexadecanoyl-[acp] <=> (3R)-3-Hydroxypalmitoyl-[acyl-carrier protein]. Reaction R04543.
27. (3R)-3-Hydroxypalmitoyl-[acyl-carrier protein] <=> trans-Hexadec-2-enoyl-[acp]. (3R)-3-Hydroxypalmitoyl-[acyl-carrier protein] <=> trans-Hexadec-2-enoyl-[acp] + H2O (R04544, EC 4.2.1.59). Catalysed by 3-hydroxyacyl-[acyl-carrier protein] dehydratase / trans-2-decenoyl-[acyl-carrier protein] isomerase: fabA; 3-hydroxyacyl-[acyl-carrier-protein] dehydratase: fabZ.
28. trans-Hexadec-2-enoyl-[acp] <=> Hexadecanoyl-[acp]. Reaction R04969 or R04970.

Further reactions:
Acetyl-CoA <=> Malonyl-CoA. ATP + Acetyl-CoA + HCO3- <=> ADP + Orthophosphate + Malonyl-CoA (R00742, EC 6.4.1.2). Catalysed by acetyl-CoA carboxylase, biotin carboxylase subunit: accC (NF683_03850); acetyl-CoA carboxylase carboxyl transferase subunit beta: accD (NF683_16060).
Malonyl-CoA => Malonyl-[acyl-carrier protein]. Malonyl-CoA + Acyl-carrier protein <=> CoA + Malonyl-[acyl-carrier protein] (R01626, EC 2.3.1.39). Catalysed by [acyl-carrier-protein] S-malonyltransferase: fabD (NF683_19265).
Hexadecanoic acid => Palmitoyl-CoA. ATP + Hexadecanoic acid + CoA <=> AMP + Palmitoyl-CoA + Diphosphate (R01280, EC 6.2.1.3). Catalysed by long-chain-fatty-acid---CoA ligase: NF683_13880.
Acyl-[acyl-carrier protein] + Malonyl-[acyl-carrier protein] => 3-Oxoacyl-[acyl-carrier protein]. Acyl-[acyl-carrier protein] + Malonyl-[acyl-carrier protein] <=> 3-Oxoacyl-[acyl-carrier protein] + CO2 + Acyl-carrier protein (R02768, EC 2.3.1.179, 2.3.1.41). Catalysed by 3-oxoacyl-[acyl-carrier-protein] synthase I: fabB; 3-oxoacyl-[acyl-carrier-protein] synthase II: fabF.
(3R)-3-Hydroxyacyl-[acyl-carrier protein] <=> trans-2,3-Dehydroacyl-[acyl-carrier protein]. (3R)-3-Hydroxyacyl-[acyl-carrier protein] <=> trans-2,3-Dehydroacyl-[acyl-carrier protein] + H2O (R10208, EC 4.2.1.59). Catalysed by 3-hydroxyacyl-[acyl-carrier protein] dehydratase / trans-2-decenoyl-[acyl-carrier protein] isomerase: fabA; 3-hydroxyacyl-[acyl-carrier-protein] dehydratase: fabZ.
Hexadecanoyl-[acp] + Malonyl-[acyl-carrier protein] => 3-Oxostearoyl-[acp]. Hexadecanoyl-[acp] + Malonyl-[acyl-carrier protein] <=> 3-Oxostearoyl-[acp] + Acyl-carrier protein + CO2 (R07762, EC 2.3.1.179, 2.3.1.41). Catalysed by 3-oxoacyl-[acyl-carrier-protein] synthase I: fabB; 3-oxoacyl-[acyl-carrier-protein] synthase II: fabF.
(3R)-3-Hydroxyoctadecanoyl-[acyl-carrier protein] <=> (2E)-Octadecenoyl-[acp]. (3R)-3-Hydroxyoctadecanoyl-[acyl-carrier protein] <=> (2E)-Octadecenoyl-[acp] + H2O (R07764, EC 2.3.1.-, 4.2.1.-). Catalysed by 3-hydroxyacyl-[acyl-carrier-protein] dehydratase: fabZ.
trans-Dec-2-enoyl-[acp] <=> cis-Dec-3-enoyl-[acp] (R07639, EC 5.3.3.14). Catalysed by 3-hydroxyacyl-[acyl-carrier protein] dehydratase / trans-2-decenoyl-[acyl-carrier protein] isomerase: fabA.
Long-chain fatty acid => Long-chain acyl-CoA. ATP + Long-chain fatty acid + CoA <=> AMP + Diphosphate + Long-chain acyl-CoA (R00390, EC 6.2.1.3). Catalysed by long-chain-fatty-acid---CoA ligase: NF683_13880.

This pathway is Fatty acid biosynthesis - Halomonas sp. MS1.
KEGG pathway hams00061
Class: Metabolism > Lipid metabolism

Modules complete in this genome:
beta-Oxidation, acyl-CoA synthesis (M00086)
Fatty acid biosynthesis, elongation (M00083)
